2775506928_genes (wtscott31/megasphaera-mjr8396c-gem): L-lysine degradation X
Organism: Megasphaera sp. MJR8396C
9 reactions and 6 genes.

1. L-lysine carboxy-lyase (cadaverine-forming) (rxn00322_c0), EC 4.1.1.18
   H+ + L-Lysine → CO2 + Cadaverine  (cytosol)
   Genes: 2776381336

2. 3-aminopropanal:NAD+ oxidoreductase (rxn00653_c0), EC 1.2.1.3
   2 H+ + NADH + beta-Alanine ⇌ H2O + NAD + 3-Aminopropanal  (cytosol)
   Genes: 2776383028 or 2776383276

3. putrescine:2-oxoglutarate aminotransferase (rxn00856_c0), EC 2.6.1.82
   2-Oxoglutarate + Putrescine → L-Glutamate + 4-Aminobutanal  (cytosol)
   Genes: 2776381876

4. 5-Aminopentanoate:2-oxoglutarate aminotransferase (rxn01631_c0), EC 2.6.1.48
   2-Oxoglutarate + 5-Aminopentanoate ⇌ L-Glutamate + 5-Oxopentanoate  (cytosol)

5. glutarate-semialdehyde:NAD+ oxidoreductase (rxn01729_c0), EC 1.2.1.20
   H2O + NAD + 5-Oxopentanoate ⇌ 2 H+ + NADH + Glutarate  (cytosol)
   Genes: 2776383028 or 2776383276

6. 4-aminobutanal:NAD+ 1-oxidoreductase (rxn01851_c0), EC 1.2.1.3
   H2O + NAD + 4-Aminobutanal → 2 H+ + NADH + GABA  (cytosol)
   Genes: 2776383028 or 2776383276

7. rxn05118 (rxn05118_c0), EC 2.6.1.82
   4-Aminobutanal ⇌ H2O + 1-Pyrroline  (cytosol)
   Genes: 2776381876

8. 1-pyrroline dehydrogenase (rxn13788_c0), EC 1.2.1.19
   2 H2O + NAD + 1-Pyrroline → 2 H+ + NADH + GABA  (cytosol)
   Genes: 2776383028 or 2776383276

9. succinyl-CoA:3-hydroxy-3-methylglutarate CoA-transferase (rxn01503_c0), EC 2.8.3.13
   Succinyl-CoA + Meglutol ⇌ Succinate + HMG-CoA  (cytosol)
   Genes: 2776381232 or 2776381414

Genes: 2776381336, 2776383028, 2776383276, 2776381876, 2776381232, 2776381414